Transport, mitochondria in an organism or community that the file does not name
Subsystem of iUL909 (iAMB-RWTH-Aachen/Opol-GSMM), a genome-scale metabolic model of an organism or community that the file does not name. It holds 4 reactions and 2 genes.
The model file names no subsystems; reactions are grouped by the subsystem or pathway that their identifiers have in BiGG, VMH, KEGG or MetaCyc, so a group may be only a fragment of its pathway.

reaction | equation | compartment | EC | gene rule | PMID
4-Methyl-2-oxopentanoate transport via diffusion, mitochondria | 4-Methyl-2-oxopentanoate [cytosol] <=> 4-Methyl-2-oxopentanoate [mitochondrion] | several | - | - | -
5,10-Methenyltetrahydrofolate uptake carrier, mitochondria | 5,10-Methenyltetrahydrofolate [cytosol] => 5,10-Methenyltetrahydrofolate [mitochondrion] | several | - | - | - Closed in the default model.
Nad transport, mitochondrial | NAD+ [cytosol] <=> NAD+ [mitochondrion] | several | - | OGAPODRAFT_98944 or OGAPODRAFT_16692 | -
Acetyl-CoA:CoA antiporter, mitochondrial | Acetyl-CoA [mitochondrion] => Acetyl-CoA [cytosol] | several | - | - | - Closed in the default model.

Genes: OGAPODRAFT_98944, OGAPODRAFT_16692